One subsystem of KB1 (AGStecher/OMM12-Resource), a genome-scale metabolic model of Enterococcus faecalis: 4 reactions and 17 genes.

1. Lactose 6-phosphate 6-phosphogalactohydrolase, EC 3.2.1.85
   H2O + Lactose-6-phosphate -> beta-D-Glucose + 6-Phospho-D-galactose  (cytosol)
   Genes: QQR10836_1 or QQR11400_1 or QQR11724_1 or QQR11968_1 or QQR12909_1 or QQR12971_1 or QQR12989_1 or QQR12990_1

2. D-Galactose 6-phosphate ketol-isomerase, EC 5.3.1.26
   6-Phospho-D-galactose <-> D-Tagatose 6-phosphate  (cytosol)
   Genes: QQR11394_1 and QQR11395_1

3. ATP:D-tagatose-6-phosphate 1-phosphotransferase, EC 2.7.1.11
   ATP + D-Tagatose 6-phosphate -> H+ + ADP + D-Tagatose 1,6-biphosphate  (cytosol)
   Genes: QQR11396_1 or QQR11467_1 or QQR11744_1 or QQR12408_1

4. D-tagatose 1,6-bisphosphate D-glyceraldehyde-3-phosphate-lyase (glycerone-phosphate-forming), EC 4.1.2.40
   D-Tagatose 1,6-biphosphate <-> Glycerone-phosphate + Glyceraldehyde3-phosphate  (cytosol)
   Genes: QQR11397_1 or QQR11447_1 or QQR12409_1

Genes: QQR11397_1, QQR11447_1, QQR12409_1, QQR11396_1, QQR11467_1, QQR11744_1, QQR12408_1, QQR11394_1, QQR11395_1, QQR10836_1, QQR11400_1, QQR11724_1, QQR11968_1, QQR12909_1, QQR12971_1, QQR12989_1, QQR12990_1

Subsystem: lactose and galactose degradation I